finalModels (diCenzo-GC/S_meliloti_pSymA_swapping): Fatty acid biosynthesis
Organism: an organism or community that the file does not name
38 reactions and 39 genes.
The model file names no subsystems; reactions are grouped by the subsystem or pathway that their identifiers have in BiGG, VMH, KEGG or MetaCyc, so a group may be only a fragment of its pathway.

reaction | equation | compartment | EC | gene rule | PMID
rxn05329_c0: (3R)-3-Hydroxybutanoyl-[acyl-carrier-protein] hydro-lyase | (R)-3-Hydroxybutanoyl-[acyl-carrier protein] <-> H2O + But-2-enoyl-[acyl-carrier protein] | cytosol | 4.2.1.58 | Annotated_BL225C.CDS.8276 or Annotated_BL225C.CDS.10489 | -
rxn05322_c0: Butyryl-[acyl-carrier protein]:malonyl-CoA | NADH + H+ + But-2-enoyl-[acyl-carrier protein] -> NAD + Butyryl-ACP | cytosol | 1.3.1.9, 2.3.1.86 | (Annotated_BL225C.CDS.7655 or Annotated_BL225C.CDS.10487) or (Annotated_BL225C.CDS.11282) | -
rxn05346_c0: butyryl-[acyl-carrier protein]:malonyl-[acyl-carrier-protein] | H+ + Malonyl-acyl-carrierprotein- + Butyryl-ACP -> CO2 + ACP + 3-Oxohexanoyl-[acp] | cytosol | 2.3.1.179, 2.3.1.180, 2.3.1.41 | (Annotated_BL225C.CDS.7989 and (Annotated_BL225C.CDS.7910 or Annotated_BL225C.CDS.8884 or Annotated_BL225C.CDS.8885)) or Annotated_BL225C.CDS.10488 | -
rxn05337_c0: (3R)-3-Hydroxyhexanoyl-[acyl-carrier-protein]:NADP+ oxidoreductase | NADP + D-3-Hydroxyhexanoyl-[acp] <-> NADPH + H+ + 3-Oxohexanoyl-[acp] | cytosol | 1.1.1.100, 2.3.1.85, 2.3.1.86 | (Annotated_BL225C.CDS.9974 or Annotated_BL225C.CDS.7476 or Annotated_BL225C.CDS.8579 or Annotated_BL225C.CDS.12239 or Annotated_BL225C.CDS.11895 or Annotated_BL225C.CDS.11781 or Annotated_BL225C.CDS.9510 or Annotated_BL225C.CDS.10534 or Annotated_BL225C.CDS.10604 or Annotated_BL225C.CDS.8758 or Annotated_BL225C.CDS.9282 or Annotated_BL225C.CDS.7908 or Annotated_BL225C.CDS.10198 or Annotated_BL225C.CDS.9513 or Annotated_BL225C.CDS.13631 or Annotated_BL225C.CDS.11763 or Annotated_BL225C.CDS.13170 or Annotated_BL225C.CDS.9484 or Annotated_BL225C.CDS.11895 or Annotated_BL225C.CDS.8583 or Annotated_BL225C.CDS.7583) or (Annotated_BL225C.CDS.10952 or Annotated_BL225C.CDS.11645 or Annotated_BL225C.CDS.3958) | -
rxn05345_c0: dodecanoyl-[acyl-carrier-protein]:malonyl-[acyl-carrier-protein] | H+ + Malonyl-acyl-carrierprotein- + Dodecanoyl-ACP <-> CO2 + ACP + 3-oxotetradecanoyl-acp | cytosol | 2.3.1.179, 2.3.1.180, 2.3.1.41 | (Annotated_BL225C.CDS.7989 and (Annotated_BL225C.CDS.7910 or Annotated_BL225C.CDS.8884 or Annotated_BL225C.CDS.8885)) or Annotated_BL225C.CDS.10488 | -
rxn05342_c0: (3R)-3-Hydroxytetradecanoyl-[acyl-carrier-protein]:NADP+ | NADP + HMA <-> NADPH + H+ + 3-oxotetradecanoyl-acp | cytosol | 1.1.1.100, 2.3.1.85, 2.3.1.86 | (Annotated_BL225C.CDS.9974 or Annotated_BL225C.CDS.7476 or Annotated_BL225C.CDS.8579 or Annotated_BL225C.CDS.12239 or Annotated_BL225C.CDS.11895 or Annotated_BL225C.CDS.11781 or Annotated_BL225C.CDS.9510 or Annotated_BL225C.CDS.10534 or Annotated_BL225C.CDS.10604 or Annotated_BL225C.CDS.8758 or Annotated_BL225C.CDS.9282 or Annotated_BL225C.CDS.7908 or Annotated_BL225C.CDS.10198 or Annotated_BL225C.CDS.9513 or Annotated_BL225C.CDS.13631 or Annotated_BL225C.CDS.11763 or Annotated_BL225C.CDS.13170 or Annotated_BL225C.CDS.9484 or Annotated_BL225C.CDS.11895 or Annotated_BL225C.CDS.8583 or Annotated_BL225C.CDS.7583) or (Annotated_BL225C.CDS.10952 or Annotated_BL225C.CDS.11645 or Annotated_BL225C.CDS.3958) | -
rxn05347_c0: Acyl-[acyl-carrier-protein]:malonyl-[acyl-carrier-protein] | H+ + Malonyl-acyl-carrierprotein- + Acetyl-ACP <-> CO2 + ACP + Acetoacetyl-ACP | cytosol | 2.3.1.179, 2.3.1.180, 2.3.1.41 | (Annotated_BL225C.CDS.7989 and (Annotated_BL225C.CDS.7910 or Annotated_BL225C.CDS.8884 or Annotated_BL225C.CDS.8885)) or Annotated_BL225C.CDS.10488 | -
rxn05339_c0: (3R)-3-Hydroxybutanoyl-[acyl-carrier protein]:NADP+ oxidoreductase | NADP + (R)-3-Hydroxybutanoyl-[acyl-carrier protein] <-> NADPH + H+ + Acetoacetyl-ACP | cytosol | 1.1.1.100, 2.3.1.85, 2.3.1.86 | (Annotated_BL225C.CDS.9974 or Annotated_BL225C.CDS.7476 or Annotated_BL225C.CDS.8579 or Annotated_BL225C.CDS.12239 or Annotated_BL225C.CDS.11895 or Annotated_BL225C.CDS.11781 or Annotated_BL225C.CDS.9510 or Annotated_BL225C.CDS.10534 or Annotated_BL225C.CDS.10604 or Annotated_BL225C.CDS.8758 or Annotated_BL225C.CDS.9282 or Annotated_BL225C.CDS.7908 or Annotated_BL225C.CDS.10198 or Annotated_BL225C.CDS.9513 or Annotated_BL225C.CDS.13631 or Annotated_BL225C.CDS.11763 or Annotated_BL225C.CDS.13170 or Annotated_BL225C.CDS.9484 or Annotated_BL225C.CDS.11895 or Annotated_BL225C.CDS.8583 or Annotated_BL225C.CDS.7583) or (Annotated_BL225C.CDS.10952 or Annotated_BL225C.CDS.11645 or Annotated_BL225C.CDS.3958) | -
rxn05349_c0: acetyl-CoA:[acyl-carrier-protein] S-acetyltransferase | Acetyl-CoA + ACP <-> CoA + Acetyl-ACP | cytosol | 2.3.1.179, 2.3.1.180, 2.3.1.38 | (Annotated_BL225C.CDS.7989 and (Annotated_BL225C.CDS.7910 or Annotated_BL225C.CDS.8884 or Annotated_BL225C.CDS.8885)) or Annotated_BL225C.CDS.10488 | -
rxn05465: malonyl-ACP:[acyl-carrier-protein] transferase | Malonyl-CoA + ACP <-> CoA + Malonyl-acyl-carrierprotein- | cytosol | 2.3.1.39, 2.3.1.85, 2.3.1.86 | Annotated_BL225C.CDS.7907 | -
rxn05343_c0: Octanoyl-[acyl-carrier protein]:malonyl-[acyl-carrier-protein] | H+ + Malonyl-acyl-carrierprotein- + Octanoyl-ACP -> CO2 + ACP + 3-oxodecanoyl-acp | cytosol | 2.3.1.179, 2.3.1.180, 2.3.1.41 | (Annotated_BL225C.CDS.7989 and (Annotated_BL225C.CDS.7910 or Annotated_BL225C.CDS.8884 or Annotated_BL225C.CDS.8885)) or Annotated_BL225C.CDS.10488 | -
rxn05338_c0: (3R)-3-Hydroxydecanoyl-[acyl-carrier-protein]:NADP+ oxidoreductase | NADP + (R)-3-Hydroxydecanoyl-[acyl-carrier protein] <-> NADPH + H+ + 3-oxodecanoyl-acp | cytosol | 1.1.1.100, 2.3.1.85, 2.3.1.86 | (Annotated_BL225C.CDS.9974 or Annotated_BL225C.CDS.7476 or Annotated_BL225C.CDS.8579 or Annotated_BL225C.CDS.12239 or Annotated_BL225C.CDS.11895 or Annotated_BL225C.CDS.11781 or Annotated_BL225C.CDS.9510 or Annotated_BL225C.CDS.10534 or Annotated_BL225C.CDS.10604 or Annotated_BL225C.CDS.8758 or Annotated_BL225C.CDS.9282 or Annotated_BL225C.CDS.7908 or Annotated_BL225C.CDS.10198 or Annotated_BL225C.CDS.9513 or Annotated_BL225C.CDS.13631 or Annotated_BL225C.CDS.11763 or Annotated_BL225C.CDS.13170 or Annotated_BL225C.CDS.9484 or Annotated_BL225C.CDS.11895 or Annotated_BL225C.CDS.8583 or Annotated_BL225C.CDS.7583) or (Annotated_BL225C.CDS.10952 or Annotated_BL225C.CDS.11645 or Annotated_BL225C.CDS.3958) | -
rxn05344_c0: Tetradecanoyl-[acyl-carrier protein]:malonyl-[acyl-carrier-protein] | H+ + Myristoyl-ACP + Malonyl-acyl-carrierprotein- -> CO2 + ACP + 3-oxohexadecanoyl-acp | cytosol | 2.3.1.179, 2.3.1.180, 2.3.1.41 | (Annotated_BL225C.CDS.7989 and (Annotated_BL225C.CDS.7910 or Annotated_BL225C.CDS.8884 or Annotated_BL225C.CDS.8885)) or Annotated_BL225C.CDS.10488 | -
rxn05336_c0: (3R)-3-Hydroxypalmitoyl-[acyl-carrier-protein]:NADP+ oxidoreductase | NADP + R-3-hydroxypalmitoyl-acyl-carrierprotein- <-> NADPH + H+ + 3-oxohexadecanoyl-acp | cytosol | 1.1.1.100, 2.3.1.85, 2.3.1.86 | (Annotated_BL225C.CDS.9974 or Annotated_BL225C.CDS.7476 or Annotated_BL225C.CDS.8579 or Annotated_BL225C.CDS.12239 or Annotated_BL225C.CDS.11895 or Annotated_BL225C.CDS.11781 or Annotated_BL225C.CDS.9510 or Annotated_BL225C.CDS.10534 or Annotated_BL225C.CDS.10604 or Annotated_BL225C.CDS.8758 or Annotated_BL225C.CDS.9282 or Annotated_BL225C.CDS.7908 or Annotated_BL225C.CDS.10198 or Annotated_BL225C.CDS.9513 or Annotated_BL225C.CDS.13631 or Annotated_BL225C.CDS.11763 or Annotated_BL225C.CDS.13170 or Annotated_BL225C.CDS.9484 or Annotated_BL225C.CDS.11895 or Annotated_BL225C.CDS.8583 or Annotated_BL225C.CDS.7583) or (Annotated_BL225C.CDS.10952 or Annotated_BL225C.CDS.11645 or Annotated_BL225C.CDS.3958) | -
rxn05348_c0: Decanoyl-[acyl-carrier protein]:malonyl-[acyl-carrier-protein] | H+ + Malonyl-acyl-carrierprotein- + Decanoyl-ACP -> CO2 + ACP + 3-oxododecanoyl-acp | cytosol | 2.3.1.179, 2.3.1.180, 2.3.1.41 | (Annotated_BL225C.CDS.7989 and (Annotated_BL225C.CDS.7910 or Annotated_BL225C.CDS.8884 or Annotated_BL225C.CDS.8885)) or Annotated_BL225C.CDS.10488 | -
rxn05340_c0: (3R)-3-Hydroxydodecanoyl-[acyl-carrier-protein]:NADP+ oxidoreductase | NADP + D-3-Hydroxydodecanoyl-[acp] <-> NADPH + H+ + 3-oxododecanoyl-acp | cytosol | 1.1.1.100, 2.3.1.85, 2.3.1.86 | (Annotated_BL225C.CDS.9974 or Annotated_BL225C.CDS.7476 or Annotated_BL225C.CDS.8579 or Annotated_BL225C.CDS.12239 or Annotated_BL225C.CDS.11895 or Annotated_BL225C.CDS.11781 or Annotated_BL225C.CDS.9510 or Annotated_BL225C.CDS.10534 or Annotated_BL225C.CDS.10604 or Annotated_BL225C.CDS.8758 or Annotated_BL225C.CDS.9282 or Annotated_BL225C.CDS.7908 or Annotated_BL225C.CDS.10198 or Annotated_BL225C.CDS.9513 or Annotated_BL225C.CDS.13631 or Annotated_BL225C.CDS.11763 or Annotated_BL225C.CDS.13170 or Annotated_BL225C.CDS.9484 or Annotated_BL225C.CDS.11895 or Annotated_BL225C.CDS.8583 or Annotated_BL225C.CDS.7583) or (Annotated_BL225C.CDS.10952 or Annotated_BL225C.CDS.11645 or Annotated_BL225C.CDS.3958) | -
rxn05350_c0: hexanoyl-[acyl-carrier protein]:malonyl-[acyl-carrier-protein] | H+ + Malonyl-acyl-carrierprotein- + Hexanoyl-ACP -> CO2 + ACP + 3-oxooctanoyl-acp | cytosol | 2.3.1.179, 2.3.1.180, 2.3.1.41 | (Annotated_BL225C.CDS.7989 and (Annotated_BL225C.CDS.7910 or Annotated_BL225C.CDS.8884 or Annotated_BL225C.CDS.8885)) or Annotated_BL225C.CDS.10488 | -
rxn05341_c0: (3R)-3-Hydroxyoctanoyl-[acyl-carrier-protein]:NADP+ oxidoreductase | NADP + (R)-3-Hydroxyoctanoyl-[acyl-carrier protein] <-> NADPH + H+ + 3-oxooctanoyl-acp | cytosol | 1.1.1.100, 2.3.1.85, 2.3.1.86 | (Annotated_BL225C.CDS.9974 or Annotated_BL225C.CDS.7476 or Annotated_BL225C.CDS.8579 or Annotated_BL225C.CDS.12239 or Annotated_BL225C.CDS.11895 or Annotated_BL225C.CDS.11781 or Annotated_BL225C.CDS.9510 or Annotated_BL225C.CDS.10534 or Annotated_BL225C.CDS.10604 or Annotated_BL225C.CDS.8758 or Annotated_BL225C.CDS.9282 or Annotated_BL225C.CDS.7908 or Annotated_BL225C.CDS.10198 or Annotated_BL225C.CDS.9513 or Annotated_BL225C.CDS.13631 or Annotated_BL225C.CDS.11763 or Annotated_BL225C.CDS.13170 or Annotated_BL225C.CDS.9484 or Annotated_BL225C.CDS.11895 or Annotated_BL225C.CDS.8583 or Annotated_BL225C.CDS.7583) or (Annotated_BL225C.CDS.10952 or Annotated_BL225C.CDS.11645 or Annotated_BL225C.CDS.3958) | -
rxn05353_c0: Butyryl-[acyl-carrier protein]:malonyl-CoA | NADPH + H+ + But-2-enoyl-[acyl-carrier protein] -> NADP + Butyryl-ACP | cytosol | 1.3.1.10 | Annotated_BL225C.CDS.12904 | -
rxn05330_c0: (3R)-3-Hydroxybutanoyl-[acyl-carrier-protein] hydro-lyase | D-3-Hydroxyhexanoyl-[acp] <-> H2O + (2E)-Hexenoyl-[acp] | cytosol | 2.3.1.85, 2.3.1.86, 4.2.1.58 | Annotated_BL225C.CDS.8276 or Annotated_BL225C.CDS.10489 | -
rxn05326_c0: Hexanoyl-[acyl-carrier protein]:malonyl-CoA | NADH + H+ + (2E)-Hexenoyl-[acp] -> NAD + Hexanoyl-ACP | cytosol | 1.3.1.9, 2.3.1.86 | (Annotated_BL225C.CDS.7655 or Annotated_BL225C.CDS.10487) or (Annotated_BL225C.CDS.11282) | -
rxn05357_c0: Hexanoyl-[acyl-carrier protein]:oxoacyl- and enoyl-reducing and | NADPH + H+ + (2E)-Hexenoyl-[acp] -> NADP + Hexanoyl-ACP | cytosol | 1.3.1.10, 1.3.1.39, 2.3.1.85 | Annotated_BL225C.CDS.12904 | -
rxn05331_c0: (3R)-3-Hydroxybutanoyl-[acyl-carrier-protein] hydro-lyase | D-3-Hydroxydodecanoyl-[acp] <-> H2O + (2E)-Dodecenoyl-[acp] | cytosol | 2.3.1.85, 2.3.1.86, 4.2.1.58 | Annotated_BL225C.CDS.8276 or Annotated_BL225C.CDS.10489 | -
rxn05324_c0: Dodecanoyl-[acyl-carrier protein]:malonyl-CoA | NADH + H+ + (2E)-Dodecenoyl-[acp] -> NAD + Dodecanoyl-ACP | cytosol | 1.3.1.9, 2.3.1.86 | (Annotated_BL225C.CDS.7655 or Annotated_BL225C.CDS.10487) or (Annotated_BL225C.CDS.11282) | -
rxn05355_c0: Dodecanoyl-[acyl-carrier protein]: malonyl-CoA | NADPH + H+ + (2E)-Dodecenoyl-[acp] -> NADP + Dodecanoyl-ACP | cytosol | 1.3.1.10, 1.3.1.39, 2.3.1.85 | Annotated_BL225C.CDS.12904 | -
rxn05332_c0: (3R)-3-Hydroxypalmitoyl-[acyl-carrier-protein] hydro-lyase | R-3-hydroxypalmitoyl-acyl-carrierprotein- <-> H2O + (2E)-Hexadecenoyl-[acp] | cytosol | 2.3.1.85, 2.3.1.86, 4.2.1.61 | Annotated_BL225C.CDS.10489 or Annotated_BL225C.CDS.8276 | -
rxn05328_c0: Hexadecanoyl-[acyl-carrier protein]:malonyl-CoA | NADH + H+ + (2E)-Hexadecenoyl-[acp] -> NAD + hexadecanoyl-acp | cytosol | 1.3.1.9, 2.3.1.86 | (Annotated_BL225C.CDS.7655 or Annotated_BL225C.CDS.10487) or (Annotated_BL225C.CDS.11282) | -
rxn05354_c0: Hexadecanoyl-[acyl-carrier protein:malonyl-CoA | NADPH + H+ + (2E)-Hexadecenoyl-[acp] -> NADP + hexadecanoyl-acp | cytosol | 1.3.1.10, 2.3.1.85 | Annotated_BL225C.CDS.12904 | -
rxn05333_c0: (3R)-3-Hydroxybutanoyl-[acyl-carrier-protein] hydro-lyase | (R)-3-Hydroxydecanoyl-[acyl-carrier protein] <-> H2O + (2E)-Decenoyl-[acp] | cytosol | 2.3.1.85, 2.3.1.86, 4.2.1.58 | Annotated_BL225C.CDS.10489 or Annotated_BL225C.CDS.8276 | -
rxn05327_c0: Decanoyl-[acyl-carrier protein]:malonyl-CoA | NADH + H+ + (2E)-Decenoyl-[acp] -> NAD + Decanoyl-ACP | cytosol | 1.3.1.9, 2.3.1.86 | (Annotated_BL225C.CDS.7655 or Annotated_BL225C.CDS.10487) or (Annotated_BL225C.CDS.11282) | -
rxn05356_c0: Decanoyl-[acyl-carrier protein]:malonyl-CoA | NADPH + H+ + (2E)-Decenoyl-[acp] -> NADP + Decanoyl-ACP | cytosol | 1.3.1.10, 2.3.1.85 | Annotated_BL225C.CDS.12904 | -
rxn05334_c0: (3R)-3-Hydroxybutanoyl-[acyl-carrier-protein] hydro-lyase | (R)-3-Hydroxyoctanoyl-[acyl-carrier protein] <-> H2O + (2E)-Octenoyl-[acp] | cytosol | 2.3.1.85, 2.3.1.86, 4.2.1.58 | Annotated_BL225C.CDS.10489 or Annotated_BL225C.CDS.8276 | -
rxn05325_c0: Octanoyl-[acyl-carrier protein]:malonyl-CoA | NADH + H+ + (2E)-Octenoyl-[acp] -> NAD + Octanoyl-ACP | cytosol | 1.3.1.9, 2.3.1.86 | (Annotated_BL225C.CDS.7655 or Annotated_BL225C.CDS.10487) or (Annotated_BL225C.CDS.11282) | -
rxn05352_c0: Octanoyl-[acyl-carrier protein]:malonyl-CoA | NADPH + H+ + (2E)-Octenoyl-[acp] -> NADP + Octanoyl-ACP | cytosol | 1.3.1.10, 1.3.1.39, 2.3.1.85 | Annotated_BL225C.CDS.12904 | -
rxn05335_c0: (3R)-3-Hydroxypalmitoyl-[acyl-carrier-protein] hydro-lyase | HMA <-> H2O + (2E)-Tetradecenoyl-[acp] | cytosol | 2.3.1.85, 2.3.1.86, 4.2.1.59 | Annotated_BL225C.CDS.8276 or Annotated_BL225C.CDS.10489 | -
rxn05323_c0: Tetradecanoyl-[acyl-carrier protein]:malonyl-CoA | NADH + H+ + (2E)-Tetradecenoyl-[acp] -> NAD + Myristoyl-ACP | cytosol | 1.3.1.9, 2.3.1.86 | (Annotated_BL225C.CDS.7655 or Annotated_BL225C.CDS.10487) or (Annotated_BL225C.CDS.11282) | -
rxn05351_c0: Tetradecanoyl-[acyl-carrier protein]:malonyl-CoA | NADP + Myristoyl-ACP <-> NADPH + H+ + (2E)-Tetradecenoyl-[acp] | cytosol | 1.3.1.10, 2.3.1.85 | Annotated_BL225C.CDS.12904 | -
rxn00947_c0: Palmitate:CoA ligase (AMP-forming) | CoA + H+ + ATP + Palmitate -> PPi + AMP + Palmitoyl-CoA | cytosol | 6.2.1.3 | Annotated_BL225C.CDS.7927 or Annotated_BL225C.CDS.7267 or Annotated_BL225C.CDS.7644 or Annotated_BL225C.CDS.8576 | -

Genes: Annotated_BL225C.CDS.8276, Annotated_BL225C.CDS.10489, Annotated_BL225C.CDS.7927, Annotated_BL225C.CDS.7267, Annotated_BL225C.CDS.7644, Annotated_BL225C.CDS.8576, Annotated_BL225C.CDS.7655, Annotated_BL225C.CDS.10487, Annotated_BL225C.CDS.11282, Annotated_BL225C.CDS.9974, Annotated_BL225C.CDS.7476, Annotated_BL225C.CDS.8579, Annotated_BL225C.CDS.12239, Annotated_BL225C.CDS.11895, Annotated_BL225C.CDS.11781, Annotated_BL225C.CDS.9510, Annotated_BL225C.CDS.10534, Annotated_BL225C.CDS.10604, Annotated_BL225C.CDS.8758, Annotated_BL225C.CDS.9282, Annotated_BL225C.CDS.7908, Annotated_BL225C.CDS.10198, Annotated_BL225C.CDS.9513, Annotated_BL225C.CDS.13631, Annotated_BL225C.CDS.11763, Annotated_BL225C.CDS.13170, Annotated_BL225C.CDS.9484, Annotated_BL225C.CDS.8583, Annotated_BL225C.CDS.7583, Annotated_BL225C.CDS.10952, Annotated_BL225C.CDS.11645, Annotated_BL225C.CDS.3958, Annotated_BL225C.CDS.7989, Annotated_BL225C.CDS.7910, Annotated_BL225C.CDS.8884, Annotated_BL225C.CDS.8885, Annotated_BL225C.CDS.10488, Annotated_BL225C.CDS.12904, Annotated_BL225C.CDS.7907